Glycerolipid metabolism in Numidum massiliense
Subsystem of 1522315.4 (emmamglass/ProbioticsAndWomensHealth), a genome-scale metabolic model of Numidum massiliense. It holds 11 reactions and 17 genes.
The model file names no subsystems; reactions are grouped by the subsystem or pathway that their identifiers have in BiGG, VMH, KEGG or MetaCyc, so a group may be only a fragment of its pathway.
Gene identifiers with a prefix, such as ntr:B0W44_05765, appear to be sequence matches in KEGG and can belong to other species.

1. ATP:1,2-diacylglycerol 3-phosphotransferase (rxn06139_c), EC 2.7.1.107
   1,2-Diacyl-sn-glycerol + ATP <=> 1,2-diacyl-sn-glycerol 3-phosphate + ADP + H+  (cytosol)
   Genes: ntr:B0W44_05765 or ntr:B0W44_02120

2. UDPglucose:1,2-diacylglycerol 3-D-glucosyltransferase (rxn06219_c), EC 2.4.1.157, 2.4.1.336
   UDP-glucose + 1,2-Diacyl-sn-glycerol <=> Glcbeta1->3acyl2Gro + UDP  (cytosol)
   Genes: kpul:GXN76_10530 or mpz:Marpi_0366 or ntr:B0W44_06180

3. Diglucosyl diacylglycerol synthase (rxn06671_c), EC 2.4.1.-, 2.4.1.315
   UDP-glucose + Glcbeta1->3acyl2Gro <=> Diglucosyl-diacylglycerol + UDP  (cytosol)
   Genes: kpul:GXN76_10530 or ntr:B0W44_06180

4. D-Glyceraldehyde:Nad+ Oxidoreductase (rxn32139_c), EC 1.2.1.3
   H2O + NAD + D-Glyceraldehyde => Glycerate + NADH + 2 H+  (cytosol)
   Genes: anx:ACH33_13110 or vig:BKP57_16000

5. propane-1,3-diol:NAD+ 1-oxidoreductase (rxn02235_c), EC 1.1.1.202
   1,3-Propanediol + NAD <=> 3-Hydroxypropanal + NADH + H+  (cytosol)
   Genes: bce:BC2176 or bbev:BBEV_3202

6. Diacylglycerol Acylhydrolase (rxn15536_c), EC 3.1.1.3, 3.1.1.79
   H2O + 1,2-Diacyl-sn-glycerol <=> Carboxylic acid + H+ + Glyceride  (cytosol)
   Genes: twi:Thewi_0633 or sfc:Spiaf_0449

7. Monoacylglycerol Acylhydrolase (rxn15667_c), EC 3.1.1.23, 3.1.1.79
   Glyceride + H2O <=> Carboxylic acid + H+ + Glycerol  (cytosol)
   Genes: cbot:ATE48_10930 or rup:DTQ70_08575 or ddh:Desde_0378

8. Glycerol:Nad+ 2-Oxidoreductase (rxn00762_c), EC 1.1.1.6
   Glycerol + NAD <=> Glycerone + NADH + H+  (cytosol)
   Genes: gmc:GY4MC1_2951

9. ATP:glycerol 3-phosphotransferase (rxn00615_c), EC 2.7.1.30
   ATP + Glycerol <=> Glycerol-3-phosphate + ADP + H+  (cytosol)
   Genes: fpn:ABE65_019980

10. Sn-Glycerol-3-Phosphate Phosphohydrolase (rxn00610_c), EC 3.1.3.21
   Glycerol-3-phosphate + H2O => Glycerol + Phosphate  (cytosol)
   Genes: vig:BKP57_15180

11. Triacylglycerol acylhydrolase (rxn15315_c), EC 3.1.1.3
   Triglyceride + H2O <=> 1,2-Diacyl-sn-glycerol + H+ + Fatty acid  (cytosol)
   Genes: twi:Thewi_0633 or sfc:Spiaf_0449